Organism: Homo sapiens
Category: Metabolic

Description
A triglyceride (TG, triacylglycerol, TAG, or triacylglyceride) is an ester derived from glycerol and three fatty acids. Triglycerides are the main constituents of body fat in humans and other animals, as well as vegetable fat. They are also present in the blood to enable the bidirectional transference of adipose fat and blood glucose from the liver, and are a major component of human skin oils. (Wikipedia) De novo biosynthesis of triglycerides is also known as the phosphatidic acid pathway, and it is mainly associated with the liver and adipose tissue. All membrane-localized enzymes are coloured dark green in the image. First, dihydroxyacetone phosphate (or glycerone phosphate) from glycolysis is used by the cytosolic enzyme glycerol-3-phosphate dehydrogenase [NAD(+)] to synthesize sn-glycerol 3-phosphate. Second, the mitochondrial outer membrane enzyme glycerol-3-phosphate acyltransferase esterifies an acyl-group to the sn-1 position of sn-glycerol 3-phosphate to form 1-acyl-sn-glycerol 3-phosphate (lysophosphatidic acid or LPA). The next three steps are localized to the endoplasmic reticulum membrane. The enzyme 1-acyl-sn-glycerol-3-phosphate acyltransferase converts LPA into phosphatidic acid (1,2-diacyl-sn-glycerol 3-phosphate) by esterifying an acyl-group to the sn-2 position of the glycerol backbone. Next, magnesium-dependent phosphatidate phosphatase catalyzes the conversion of phosphatidic acid into diacylglycerol. Last, the enzyme diacylglycerol O-acyltransferase synthesizes triacylglycerol from diacylglycerol and a fatty acyl-CoA.

Proteins
Glycerol-3-phosphate acyltransferase 1, mitochondrial (GPAM, Q9HCL2); Glycerol-3-phosphate dehydrogenase [NAD(+)], cytoplasmic (GPD1, P21695); 1-acyl-sn-glycerol-3-phosphate acyltransferase alpha (AGPAT1, Q99943); Diacylglycerol O-acyltransferase 1 (DGAT1, O75907); Phosphatidate phosphatase LPIN1 (LPIN1, Q14693)

Metabolites
Arachidonyl-CoA; Coenzyme A; DG(18:2(9Z,12Z)/15:0/0:0); Dihydroxyacetone phosphate; Glycerol 3-phosphate; Hydrogen Ion; LPA(18:2(9Z,12Z)/0:0); Linoleoyl-CoA; NAD; NADH; PA(18:2(9Z,12Z)/15:0); Pentadecanoyl-CoA; Phosphate; TG(18:2(9Z,12Z)/15:0/20:4(5Z,8Z,11Z,14Z)); Water

Steps
1. NADH + Dihydroxyacetone phosphate + Hydrogen Ion => NAD + Glycerol 3-phosphate; enzyme: Glycerol-3-phosphate dehydrogenase [NAD(+)], cytoplasmic (GPD1)
2. Linoleoyl-CoA + Glycerol 3-phosphate => Coenzyme A + LPA(18:2(9Z,12Z)/0:0); enzyme: Glycerol-3-phosphate acyltransferase 1, mitochondrial (GPAM)
3. LPA(18:2(9Z,12Z)/0:0) + Pentadecanoyl-CoA => Coenzyme A + PA(18:2(9Z,12Z)/15:0); enzyme: 1-acyl-sn-glycerol-3-phosphate acyltransferase alpha (AGPAT1)
4. Water + PA(18:2(9Z,12Z)/15:0) => DG(18:2(9Z,12Z)/15:0/0:0) + Phosphate; enzyme: Phosphatidate phosphatase LPIN1 (LPIN1)
5. Arachidonyl-CoA + DG(18:2(9Z,12Z)/15:0/0:0) => Coenzyme A + TG(18:2(9Z,12Z)/15:0/20:4(5Z,8Z,11Z,14Z)); enzyme: Diacylglycerol O-acyltransferase 1 (DGAT1)

Linked pathways
Glycolysis via Dihydroxyacetone phosphate

References
PMID 18238778, PMID 21873652, PMID 16214399, PMID 8944226, PMID 24549054, PMID 7772607, PMID 14702039, PMID 17974005

Pathway: De Novo Triacylglycerol Biosynthesis TG(18:2(9Z,12Z)/15:0/20:4(5Z,8Z,11Z,14Z)) (SMP0024139, PW025014)